Transport in an organism or community that the file does not name (part 2 of 2)
Subsystem of Opt208964_1_SEED_model (binfalse/BiVeS-SBML), a genome-scale metabolic model of an organism or community that the file does not name. It holds 248 reactions and 199 genes.
The model file names no subsystems; reactions are grouped by the subsystem or pathway that their identifiers have in BiGG, VMH, KEGG or MetaCyc, so a group may be only a fragment of its pathway.

148. Urea transport via facilitate diffusion (rxn05667)
   Urea [extracellular space] ⇌ Urea [cytosol]
   Genes: 0000000.0.peg.1498 or 0000000.0.peg.3362

149. Gly-Phe ABC transporters (rxn12850), EC 3.A.1.5.-
   Gly-Phe [extracellular space] + ATP [cytosol] + H2O [cytosol] → Gly-Phe [cytosol] + Phosphate [cytosol] + ADP [cytosol]
   Genes: 0000000.0.peg.1810 or (0000000.0.peg.4496 and 0000000.0.peg.4497) or (0000000.0.peg.4500 and 0000000.0.peg.4502 and 0000000.0.peg.4503 and 0000000.0.peg.4504 and 0000000.0.peg.4505 and 0000000.0.peg.4506) or 0000000.0.peg.5314

150. L-Proline-ABC transport (rxn05165), EC 3.6.3.22
   ATP [cytosol] + H2O [cytosol] + L-Proline [extracellular space] → H+ [cytosol] + Phosphate [cytosol] + L-Proline [cytosol] + ADP [cytosol]
   Genes: 0000000.0.peg.30 or (0000000.0.peg.5373 and 0000000.0.peg.5374 and 0000000.0.peg.5375)

151. D-alanine transport in via proton symport (rxn05494), EC 2.A.3.1.-
   H+ [extracellular space] + D-Alanine [extracellular space] ⇌ H+ [cytosol] + D-Alanine [cytosol]
   Genes: 0000000.0.peg.790

152. Glucose dehydrogenase (ubiquinone-8 as acceptor) (rxn10116)
   D-Glucose [extracellular space] + H2O [extracellular space] + Ubiquinone-8 [cytosol] → H+ [extracellular space] + Ubiquinol-8 [cytosol] + GLCN [extracellular space]
   Genes: 0000000.0.peg.1113 or 0000000.0.peg.2290

153. Dipeptide transport via ABC system (ala-asp) (rxn05533), EC 3.6.3.23, 3.A.1.5.-
   ATP [cytosol] + H2O [cytosol] + ala-L-asp-L [extracellular space] → H+ [cytosol] + Phosphate [cytosol] + ADP [cytosol] + ala-L-asp-L [cytosol]
   Genes: 0000000.0.peg.1810 or (0000000.0.peg.4496 and 0000000.0.peg.4497) or (0000000.0.peg.4500 and 0000000.0.peg.4502 and 0000000.0.peg.4503 and 0000000.0.peg.4504 and 0000000.0.peg.4505 and 0000000.0.peg.4506) or 0000000.0.peg.5314

154. cobalt transport in/out via permease (no H+) (rxn10474)
   Co2+ [extracellular space] → Co2+ [cytosol]
   Genes: 0000000.0.peg.5265

155. Lead (Pb+2) ABC transporter (rxn10344)
   ATP [cytosol] + H2O [cytosol] + Pb [cytosol] → H+ [cytosol] + Phosphate [cytosol] + ADP [cytosol] + Pb [extracellular space]
   Genes: 0000000.0.peg.3690 or 0000000.0.peg.3919

156. L-Aspartate-ABC transport (rxn05152), EC 3.6.3.21
   ATP [cytosol] + L-Aspartate [extracellular space] + H2O [cytosol] → H+ [cytosol] + L-Aspartate [cytosol] + Phosphate [cytosol] + ADP [cytosol]
   Genes: 0000000.0.peg.1340 and 0000000.0.peg.1341 and 0000000.0.peg.1342 and 0000000.0.peg.1343

157. Aspartate-H+ symport (rxn05217)
   H+ [extracellular space] + L-Aspartate [extracellular space] ⇌ H+ [cytosol] + L-Aspartate [cytosol]
   Genes: 0000000.0.peg.5476

158. Gly-Leu ABC transporters (rxn12849), EC 3.A.1.5.-
   ATP [cytosol] + Gly-Leu [extracellular space] + H2O [cytosol] → Gly-Leu [cytosol] + Phosphate [cytosol] + ADP [cytosol]
   Genes: 0000000.0.peg.1810 or (0000000.0.peg.4496 and 0000000.0.peg.4497) or (0000000.0.peg.4500 and 0000000.0.peg.4502 and 0000000.0.peg.4503 and 0000000.0.peg.4504 and 0000000.0.peg.4505 and 0000000.0.peg.4506) or 0000000.0.peg.5314

159. NMN permease (rxn10181)
   Nicotinamide ribonucleotide [extracellular space] ⇌ Nicotinamide ribonucleotide [cytosol]
   Genes: 0000000.0.peg.1958

160. acetoacetate transport via proton symport (rxn05484)
   H+ [extracellular space] + Acetoacetate [extracellular space] ⇌ H+ [cytosol] + Acetoacetate [cytosol]
   Genes: 0000000.0.peg.2002

161. arginine/ornithine antiporter (rxn10131)
   Ornithine [cytosol] + L-Arginine [extracellular space] ⇌ Ornithine [extracellular space] + L-Arginine [cytosol]
   Genes: 0000000.0.peg.5167

162. Dipeptide transport via ABC system (ala-his) (rxn05543), EC 3.6.3.23, 3.A.1.5.-
   ATP [cytosol] + H2O [cytosol] + Ala-His [extracellular space] → H+ [cytosol] + Phosphate [cytosol] + Ala-His [cytosol] + ADP [cytosol]
   Genes: 0000000.0.peg.1810 or (0000000.0.peg.4496 and 0000000.0.peg.4497) or (0000000.0.peg.4500 and 0000000.0.peg.4502 and 0000000.0.peg.4503 and 0000000.0.peg.4504 and 0000000.0.peg.4505 and 0000000.0.peg.4506) or 0000000.0.peg.5314

163. glycine transport in/out via proton symport (rxn05582), EC 2.A.3.1.-
   H+ [extracellular space] + Glycine [extracellular space] ⇌ H+ [cytosol] + Glycine [cytosol]
   Genes: 0000000.0.peg.790

164. PHEt6_c (rxn05306), EC 2.A.3.1.-
   H+ [extracellular space] + L-Phenylalanine [extracellular space] ⇌ H+ [cytosol] + L-Phenylalanine [cytosol]
   Genes: 0000000.0.peg.3000 or 0000000.0.peg.867

165. Uracil ion-coupled transport (rxn05197), EC 2.A.40.-.-
   Uracil [extracellular space] + H+ [extracellular space] ⇌ Uracil [cytosol] + H+ [cytosol]
   Genes: 0000000.0.peg.4646

166. Dipeptide transport via ABC system (gly-met) (rxn05535), EC 3.6.3.23, 3.A.1.5.-
   ATP [cytosol] + Gly-Met [extracellular space] + H2O [cytosol] → H+ [cytosol] + Gly-Met [cytosol] + Phosphate [cytosol] + ADP [cytosol]
   Genes: 0000000.0.peg.1810 or (0000000.0.peg.4496 and 0000000.0.peg.4497) or (0000000.0.peg.4500 and 0000000.0.peg.4502 and 0000000.0.peg.4503 and 0000000.0.peg.4504 and 0000000.0.peg.4505 and 0000000.0.peg.4506) or 0000000.0.peg.5314

167. Thiosulfate-ABC transport (rxn05176), EC 3.6.3.25, 7.3.2.d
   ATP [cytosol] + H2O [cytosol] + H2S2O3 [extracellular space] → H+ [cytosol] + Phosphate [cytosol] + H2S2O3 [cytosol] + ADP [cytosol]
   Genes: 0000000.0.peg.281 or 0000000.0.peg.284

168. nitrate transport in via proton symport (rxn05627)
   H+ [extracellular space] + Nitrate [extracellular space] ⇌ H+ [cytosol] + Nitrate [cytosol]
   Genes: 0000000.0.peg.1784 or (0000000.0.peg.3875 and 0000000.0.peg.3876)

169. cytochrome-c oxidase (H+/e- = 2) (rxn10043), EC 1.9.3.1
   6 H+ [cytosol] + 2 Cytochrome c2+ [cytosol] + 0.5 O2 [cytosol] ⇌ 4 H+ [extracellular space] + H2O [cytosol] + 2 Cytochrome c3+ [cytosol]
   Genes: 0000000.0.peg.105 and 0000000.0.peg.106 and 0000000.0.peg.108

170. L-tryptophan transport in via proton symport (rxn05663), EC 2.A.3.1.-
   L-Tryptophan [extracellular space] + H+ [extracellular space] ⇌ L-Tryptophan [cytosol] + H+ [cytosol]
   Genes: 0000000.0.peg.3000 or 0000000.0.peg.867

171. cytochrome oxidase bo3 (ubiquinol-8: 2.5 protons) (rxn10113)
   2.5 H+ [cytosol] + Ubiquinol-8 [cytosol] + 0.5 O2 [cytosol] → 2.5 H+ [extracellular space] + H2O [cytosol] + Ubiquinone-8 [cytosol]
   Genes: (0000000.0.peg.1318 and 0000000.0.peg.1319 and 0000000.0.peg.1320 and 0000000.0.peg.1321) or 0000000.0.peg.1582 or (0000000.0.peg.4430 and 0000000.0.peg.4431)

172. Cob(1)alamin transport via ABC system (rxn10147), EC 3.6.3.33
   ATP [cytosol] + H2O [cytosol] + Cbl [extracellular space] → H+ [cytosol] + Phosphate [cytosol] + Cbl_c [cytosol] + ADP [cytosol]
   Genes: (0000000.0.peg.1272 and 0000000.0.peg.4044) or (0000000.0.peg.2911 and 0000000.0.peg.2912 and 0000000.0.peg.4044) or (0000000.0.peg.4044 and 0000000.0.peg.435)

173. glycerol-3-phosphate transport in via proton symport (rxn05578)
   H+ [extracellular space] + Glycerol-3-phosphate [extracellular space] ⇌ H+ [cytosol] + Glycerol-3-phosphate [cytosol]
   Genes: 0000000.0.peg.5232

174. MOPS transport via ABC system (rxn05620)
   ATP [cytosol] + H2O [cytosol] + MOPS [extracellular space] → H+ [cytosol] + Phosphate [cytosol] + ADP [cytosol] + MOPS [cytosol]
   Genes: 0000000.0.peg.2599 or (0000000.0.peg.3442 and 0000000.0.peg.3443 and 0000000.0.peg.3445 and 0000000.0.peg.3447 and 0000000.0.peg.3448 and 0000000.0.peg.3449)

175. Dipeptide transport via ABC system (ala-gly) (rxn05542), EC 3.6.3.23, 3.A.1.5.-
   ATP [cytosol] + H2O [cytosol] + L-alanylglycine [extracellular space] → H+ [cytosol] + Phosphate [cytosol] + L-alanylglycine [cytosol] + ADP [cytosol]
   Genes: 0000000.0.peg.1810 or (0000000.0.peg.4496 and 0000000.0.peg.4497) or (0000000.0.peg.4500 and 0000000.0.peg.4502 and 0000000.0.peg.4503 and 0000000.0.peg.4504 and 0000000.0.peg.4505 and 0000000.0.peg.4506) or 0000000.0.peg.5314

176. Hexadecanoate transport via proton symport (rxn10162)
   H+ [extracellular space] + Palmitate [extracellular space] ⇌ H+ [cytosol] + Palmitate [cytosol]
   Genes: 0000000.0.peg.1289 or 0000000.0.peg.1765 or 0000000.0.peg.4589

177. succinate transport via proton symport (2 H) (rxn10154)
   2 H+ [extracellular space] + Succinate [extracellular space] ⇌ 2 H+ [cytosol] + Succinate [cytosol]
   Genes: 0000000.0.peg.1184

178. succinate transporter in/out via proton symport (rxn05654), EC 2.A.56.-.-
   H+ [extracellular space] + Succinate [extracellular space] ⇌ H+ [cytosol] + Succinate [cytosol]
   Genes: 0000000.0.peg.3778 or 0000000.0.peg.4616 or 0000000.0.peg.5164 or 0000000.0.peg.885

179. L-lactate reversible transport via proton symport (rxn05602)
   H+ [extracellular space] + L-Lactate [extracellular space] ⇌ H+ [cytosol] + L-Lactate [cytosol]
   Genes: 0000000.0.peg.4768

180. galacturonate transport in via proton symport (rxn05673), EC 2.A.1.14.-
   D-Galacturonate [extracellular space] + H+ [extracellular space] ⇌ D-Galacturonate [cytosol] + H+ [cytosol]
   Genes: 0000000.0.peg.242

181. citrate uptake (rxn05211), EC 2.A.1.6.-
   Citrate [cytosol] + H+ [cytosol] → Citrate [extracellular space] + H+ [extracellular space]
   Genes: 0000000.0.peg.5473

182. hexanesulfonate transport via ABC system (rxn05585)
   ATP [cytosol] + H2O [cytosol] + hexanesulfonate [extracellular space] → H+ [cytosol] + Phosphate [cytosol] + hexanesulfonate [cytosol] + ADP [cytosol]
   Genes: 0000000.0.peg.2599 or (0000000.0.peg.3442 and 0000000.0.peg.3443 and 0000000.0.peg.3445 and 0000000.0.peg.3447 and 0000000.0.peg.3448 and 0000000.0.peg.3449)

183. sulfate transport in via proton symport (rxn05651), EC 2.A.53.-.-
   H+ [extracellular space] + Sulfate [extracellular space] ⇌ H+ [cytosol] + Sulfate [cytosol]
   Genes: 0000000.0.peg.2563 or 0000000.0.peg.29

184. butanesulfonate transport via ABC system (rxn05512)
   ATP [cytosol] + H2O [cytosol] + butanesulfonate [extracellular space] → H+ [cytosol] + Phosphate [cytosol] + ADP [cytosol] + butanesulfonate [cytosol]
   Genes: 0000000.0.peg.2599 or (0000000.0.peg.3442 and 0000000.0.peg.3443 and 0000000.0.peg.3445 and 0000000.0.peg.3447 and 0000000.0.peg.3448 and 0000000.0.peg.3449)

185. L-Arginine-ABC transport (rxn05154), EC 3.6.3.21, 3.A.1.3.-
   ATP [cytosol] + H2O [cytosol] + L-Arginine [extracellular space] → H+ [cytosol] + Phosphate [cytosol] + ADP [cytosol] + L-Arginine [cytosol]
   Genes: 0000000.0.peg.5151

186. Mercury (Hg+2) ABC transporter (rxn10343)
   ATP [cytosol] + H2O [cytosol] + Hg2+ [cytosol] → H+ [cytosol] + Phosphate [cytosol] + ADP [cytosol] + Hg2+ [extracellular space]
   Genes: 0000000.0.peg.3690 or 0000000.0.peg.3919

187. cysteate transport via ABC system (rxn05599)
   ATP [cytosol] + H2O [cytosol] + L-Cysteate [extracellular space] → H+ [cytosol] + Phosphate [cytosol] + ADP [cytosol] + L-Cysteate [cytosol]
   Genes: 0000000.0.peg.2599 or (0000000.0.peg.3442 and 0000000.0.peg.3443 and 0000000.0.peg.3445 and 0000000.0.peg.3447 and 0000000.0.peg.3448 and 0000000.0.peg.3449)

188. Dipeptide transport via ABC system (gly-asp) (rxn05537), EC 3.6.3.23
   gly-asp-L [extracellular space] + ATP [cytosol] + H2O [cytosol] → H+ [cytosol] + gly-asp-L [cytosol] + Phosphate [cytosol] + ADP [cytosol]
   Genes: 0000000.0.peg.1810 or (0000000.0.peg.4496 and 0000000.0.peg.4497) or (0000000.0.peg.4500 and 0000000.0.peg.4502 and 0000000.0.peg.4503 and 0000000.0.peg.4504 and 0000000.0.peg.4505 and 0000000.0.peg.4506) or 0000000.0.peg.5314

189. Xanthine ion-coupled transport (rxn05202), EC 2.A.40.-.-
   H+ [extracellular space] + XAN [extracellular space] ⇌ H+ [cytosol] + XAN [cytosol]
   Genes: 0000000.0.peg.166

190. transport of (r)-3-hydroxybutanoate [extraorganism-cytosol](passive) (rxn12405)
   (R)-3-Hydroxybutanoate [extracellular space] ⇌ (R)-3-Hydroxybutanoate [cytosol]
   Genes: 0000000.0.peg.2004

191. L-methionine S-oxide transport via ABC system (rxn05613)
   ATP [cytosol] + H2O [cytosol] + L-Methionine S-oxide [extracellular space] → H+ [cytosol] + Phosphate [cytosol] + L-Methionine S-oxide [cytosol] + ADP [cytosol]
   Genes: 0000000.0.peg.3930 or (0000000.0.peg.5500 and 0000000.0.peg.5501 and 0000000.0.peg.5502)

192. cytosine transport in via proton symport (rxn05527)
   Cytosine [extracellular space] + H+ [extracellular space] ⇌ Cytosine [cytosol] + H+ [cytosol]
   Genes: 0000000.0.peg.439

193. cadmium transport out via ABC system (rxn05516), EC 3.6.3.3, 3.6.3.46, 3.A.3.-.-
   ATP [cytosol] + H2O [cytosol] + Cd2+ [cytosol] → H+ [cytosol] + Phosphate [cytosol] + Cd2+ [extracellular space] + ADP [cytosol]
   Genes: 0000000.0.peg.3690 or 0000000.0.peg.3919

194. Dipeptide transport via ABC system (gly-asn) (rxn05546), EC 3.A.1.5.-
   gly-asn-L [extracellular space] + ATP [cytosol] + H2O [cytosol] → H+ [cytosol] + gly-asn-L [cytosol] + Phosphate [cytosol] + ADP [cytosol]
   Genes: 0000000.0.peg.1810 or (0000000.0.peg.4496 and 0000000.0.peg.4497) or (0000000.0.peg.4500 and 0000000.0.peg.4502 and 0000000.0.peg.4503 and 0000000.0.peg.4504 and 0000000.0.peg.4505 and 0000000.0.peg.4506) or 0000000.0.peg.5314

195. Nitrate-ABC transport (rxn05171), EC 3.6.3.26, 7.3.2.e
   ATP [cytosol] + H2O [cytosol] + Nitrate [extracellular space] → H+ [cytosol] + Phosphate [cytosol] + Nitrate [cytosol] + ADP [cytosol]
   Genes: 0000000.0.peg.3513

196. L-Methionine ABC transport (rxn05219), EC 3.6.3.22
   L-Methionine [extracellular space] + ATP [cytosol] + H2O [cytosol] → H+ [cytosol] + L-Methionine [cytosol] + Phosphate [cytosol] + ADP [cytosol]
   Genes: 0000000.0.peg.3930 or (0000000.0.peg.5500 and 0000000.0.peg.5501 and 0000000.0.peg.5502)

197. Dipeptide transport via ABC system (gly-gln) (rxn05547), EC 3.6.3.23, 3.A.1.5.-
   ATP [cytosol] + H2O [cytosol] + Gly-Gln [extracellular space] → H+ [cytosol] + Phosphate [cytosol] + ADP [cytosol] + Gly-Gln [cytosol]
   Genes: 0000000.0.peg.1810 or (0000000.0.peg.4496 and 0000000.0.peg.4497) or (0000000.0.peg.4500 and 0000000.0.peg.4502 and 0000000.0.peg.4503 and 0000000.0.peg.4504 and 0000000.0.peg.4505 and 0000000.0.peg.4506) or 0000000.0.peg.5314

198. Dipeptide transport via ABC system (ala-glu) (rxn05541), EC 3.A.1.5.-
   ATP [cytosol] + H2O [cytosol] + ala-L-glu-L [extracellular space] → H+ [cytosol] + Phosphate [cytosol] + ADP [cytosol] + ala-L-glu-L [cytosol]
   Genes: 0000000.0.peg.1810 or (0000000.0.peg.4496 and 0000000.0.peg.4497) or (0000000.0.peg.4500 and 0000000.0.peg.4502 and 0000000.0.peg.4503 and 0000000.0.peg.4504 and 0000000.0.peg.4505 and 0000000.0.peg.4506) or 0000000.0.peg.5314

199. ethanesulfonate transport via ABC system (rxn05552)
   ATP [cytosol] + H2O [cytosol] + ethanesulfonate [extracellular space] → H+ [cytosol] + Phosphate [cytosol] + ADP [cytosol] + ethanesulfonate [cytosol]
   Genes: 0000000.0.peg.2599 or (0000000.0.peg.3442 and 0000000.0.peg.3443 and 0000000.0.peg.3445 and 0000000.0.peg.3447 and 0000000.0.peg.3448 and 0000000.0.peg.3449)

200. Potassium uptake (rxn05206), EC 1.A.1.-.-
   K+ [extracellular space] ⇌ K+ [cytosol]
   Genes: 0000000.0.peg.1409 or 0000000.0.peg.5019 or 0000000.0.peg.5118

201. Dipeptide transport via ABC system (cgly) (rxn05539), EC 3.6.3.23, 3.A.1.5.-
   ATP [cytosol] + H2O [cytosol] + Cys-Gly [extracellular space] → H+ [cytosol] + Phosphate [cytosol] + ADP [cytosol] + Cys-Gly [cytosol]
   Genes: 0000000.0.peg.1810 or (0000000.0.peg.4496 and 0000000.0.peg.4497) or (0000000.0.peg.4500 and 0000000.0.peg.4502 and 0000000.0.peg.4503 and 0000000.0.peg.4504 and 0000000.0.peg.4505 and 0000000.0.peg.4506) or 0000000.0.peg.5314

202. formate dehydrogenase (quinone-8: 2 protons) (rxn10114), EC 1.2.2.1
   3 H+ [cytosol] + Ubiquinone-8 [cytosol] + Formate [cytosol] → 2 H+ [extracellular space] + Ubiquinol-8 [cytosol] + CO2 [cytosol]
   Genes: 0000000.0.peg.4808 and 0000000.0.peg.4809 and 0000000.0.peg.5685

203. potassium transport out via proton antiport (rxn05596), EC 2.A.37.-.-
   H+ [extracellular space] + K+ [cytosol] ⇌ H+ [cytosol] + K+ [extracellular space]
   Genes: 0000000.0.peg.16 or 0000000.0.peg.3210

204. L-Histidine-ABC transport (rxn05164), EC 3.6.3.21
   ATP [cytosol] + H2O [cytosol] + L-Histidine [extracellular space] → H+ [cytosol] + Phosphate [cytosol] + L-Histidine [cytosol] + ADP [cytosol]
   Genes: 0000000.0.peg.2923 and 0000000.0.peg.2924 and 0000000.0.peg.2925 and 0000000.0.peg.2926

205. Fumarate transport via proton symport (2 H) (rxn10152)
   2 H+ [extracellular space] + Fumarate [extracellular space] ⇌ 2 H+ [cytosol] + Fumarate [cytosol]
   Genes: 0000000.0.peg.1184

206. fumarate transport in/out via proton symport (rxn05561), EC 2.A.56.-.-
   H+ [extracellular space] + Fumarate [extracellular space] ⇌ H+ [cytosol] + Fumarate [cytosol]
   Genes: 0000000.0.peg.3778 or 0000000.0.peg.4616 or 0000000.0.peg.5164 or 0000000.0.peg.885

207. D-serine transport in/out via proton symport (rxn05649), EC 2.A.3.1.-
   H+ [extracellular space] + D-Serine [extracellular space] ⇌ H+ [cytosol] + D-Serine [cytosol]
   Genes: 0000000.0.peg.790

208. sulfoacetate transport via ABC system (rxn05656)
   ATP [cytosol] + Sulfoacetate [extracellular space] + H2O [cytosol] → H+ [cytosol] + Sulfoacetate [cytosol] + Phosphate [cytosol] + ADP [cytosol]
   Genes: 0000000.0.peg.2599 or (0000000.0.peg.3442 and 0000000.0.peg.3443 and 0000000.0.peg.3445 and 0000000.0.peg.3447 and 0000000.0.peg.3448 and 0000000.0.peg.3449)

209. glucuronate transport in via proton symport (rxn05574), EC 2.A.1.14.-
   H+ [extracellular space] + Glucuronate [extracellular space] ⇌ H+ [cytosol] + Glucuronate [cytosol]
   Genes: 0000000.0.peg.242

210. butanoate transport in via proton symport (rxn05683)
   Butyrate [extracellular space] + H+ [extracellular space] ⇌ Butyrate [cytosol] + H+ [cytosol]
   Genes: 0000000.0.peg.2002

211. manganese transport in via proton symport (rxn05618), EC 2.A.55.-.-
   H+ [extracellular space] + Mn2+ [extracellular space] → H+ [cytosol] + Mn2+ [cytosol]
   Genes: 0000000.0.peg.4334 or 0000000.0.peg.810

212. Spermidine-ABC transport (rxn05175), EC 3.6.3.31
   ATP [cytosol] + H2O [cytosol] + Spermidine [extracellular space] → H+ [cytosol] + Phosphate [cytosol] + Spermidine [cytosol] + ADP [cytosol]
   Genes: (0000000.0.peg.204 and 0000000.0.peg.205 and 0000000.0.peg.206 and 0000000.0.peg.207 and 0000000.0.peg.296) or (0000000.0.peg.204 and 0000000.0.peg.205 and 0000000.0.peg.206 and 0000000.0.peg.207 and 0000000.0.peg.301 and 0000000.0.peg.302 and 0000000.0.peg.303 and 0000000.0.peg.304 and 0000000.0.peg.305) or (0000000.0.peg.296 and 0000000.0.peg.324 and 0000000.0.peg.325 and 0000000.0.peg.326 and 0000000.0.peg.327) or (0000000.0.peg.296 and 0000000.0.peg.3607 and 0000000.0.peg.3608 and 0000000.0.peg.3609 and 0000000.0.peg.3610) or (0000000.0.peg.296 and 0000000.0.peg.603 and 0000000.0.peg.604 and 0000000.0.peg.605 and 0000000.0.peg.606 and 0000000.0.peg.607) or (0000000.0.peg.301 and 0000000.0.peg.302 and 0000000.0.peg.303 and 0000000.0.peg.304 and 0000000.0.peg.305 and 0000000.0.peg.324 and 0000000.0.peg.325 and 0000000.0.peg.326 and 0000000.0.peg.327) or (0000000.0.peg.301 and 0000000.0.peg.302 and 0000000.0.peg.303 and 0000000.0.peg.304 and 0000000.0.peg.305 and 0000000.0.peg.3607 and 0000000.0.peg.3608 and 0000000.0.peg.3609 and 0000000.0.peg.3610) or (0000000.0.peg.301 and 0000000.0.peg.302 and 0000000.0.peg.303 and 0000000.0.peg.304 and 0000000.0.peg.305 and 0000000.0.peg.603 and 0000000.0.peg.604 and 0000000.0.peg.605 and 0000000.0.peg.606 and 0000000.0.peg.607)

213. Dipeptide transport via ABC system (gly-glu) (rxn05534)
   ATP [cytosol] + H2O [cytosol] + gly-glu-L [extracellular space] → H+ [cytosol] + Phosphate [cytosol] + gly-glu-L [cytosol] + ADP [cytosol]
   Genes: 0000000.0.peg.1810 or (0000000.0.peg.4496 and 0000000.0.peg.4497) or (0000000.0.peg.4500 and 0000000.0.peg.4502 and 0000000.0.peg.4503 and 0000000.0.peg.4504 and 0000000.0.peg.4505 and 0000000.0.peg.4506) or 0000000.0.peg.5314

214. Isethionate transport via ABC system (rxn05594)
   ATP [cytosol] + Isethionate [extracellular space] + H2O [cytosol] → H+ [cytosol] + Isethionate [cytosol] + Phosphate [cytosol] + ADP [cytosol]
   Genes: 0000000.0.peg.2599 or (0000000.0.peg.3442 and 0000000.0.peg.3443 and 0000000.0.peg.3445 and 0000000.0.peg.3447 and 0000000.0.peg.3448 and 0000000.0.peg.3449)

215. NADH dehydrogenase (ubiquinone-8 & 3.5 protons) (rxn10122), EC 1.6.5.3
   4.5 H+ [cytosol] + Ubiquinone-8 [cytosol] + NADH [cytosol] ⇌ 3.5 H+ [extracellular space] + Ubiquinol-8 [cytosol] + NAD [cytosol]
   Genes: 0000000.0.peg.1884 or (0000000.0.peg.2637 and 0000000.0.peg.2638 and 0000000.0.peg.2639 and 0000000.0.peg.2640 and 0000000.0.peg.2641 and 0000000.0.peg.2642 and 0000000.0.peg.2643 and 0000000.0.peg.2644 and 0000000.0.peg.2645 and 0000000.0.peg.2646 and 0000000.0.peg.2647 and 0000000.0.peg.2648 and 0000000.0.peg.2649)

216. Sulfate-ABC transport (rxn05153), EC 3.6.3.25
   ATP [cytosol] + Sulfate [extracellular space] + H2O [cytosol] → H+ [cytosol] + Sulfate [cytosol] + Phosphate [cytosol] + ADP [cytosol]
   Genes: 0000000.0.peg.281 and 0000000.0.peg.282 and 0000000.0.peg.283 and 0000000.0.peg.284

217. Gly-Try ABC transporters (rxn12851), EC 3.A.1.5.-
   ATP [cytosol] + H2O [cytosol] + Gly-Tyr [extracellular space] → Phosphate [cytosol] + ADP [cytosol] + Gly-Tyr [cytosol]
   Genes: 0000000.0.peg.1810 or (0000000.0.peg.4496 and 0000000.0.peg.4497) or (0000000.0.peg.4500 and 0000000.0.peg.4502 and 0000000.0.peg.4503 and 0000000.0.peg.4504 and 0000000.0.peg.4505 and 0000000.0.peg.4506) or 0000000.0.peg.5314

218. cytochrome oxidase bd (menaquinol-8: 2 protons) (rxn10806)
   2 H+ [cytosol] + 0.5 O2 [cytosol] + Menaquinol 8 [cytosol] → 2 H+ [extracellular space] + H2O [cytosol] + Menaquinone 8 [cytosol]
   Genes: (0000000.0.peg.1318 and 0000000.0.peg.1319 and 0000000.0.peg.1320 and 0000000.0.peg.1321) or 0000000.0.peg.1582 or (0000000.0.peg.4430 and 0000000.0.peg.4431)

219. iron (II) transport via ABC system (rxn05555)
   ATP [cytosol] + H2O [cytosol] + Fe2+ [extracellular space] → H+ [cytosol] + Phosphate [cytosol] + Fe2+ [cytosol] + ADP [cytosol]
   Genes: 0000000.0.peg.4358

220. Orthophosphate-ABC transport (rxn05145), EC 3.6.3.27, 3.A.1.7.-, 7.3.2.1
   ATP [cytosol] + H2O [cytosol] + Phosphate [extracellular space] ⇌ H+ [cytosol] + 2 Phosphate [cytosol] + ADP [cytosol]
   Genes: 0000000.0.peg.5363 and 0000000.0.peg.5365 and 0000000.0.peg.5366

221. methanesulfonate transport via ABC system (rxn05621)
   ATP [cytosol] + H2O [cytosol] + methanesulfonate [extracellular space] → H+ [cytosol] + Phosphate [cytosol] + ADP [cytosol] + methanesulfonate [cytosol]
   Genes: 0000000.0.peg.2599 or (0000000.0.peg.3442 and 0000000.0.peg.3443 and 0000000.0.peg.3445 and 0000000.0.peg.3447 and 0000000.0.peg.3448 and 0000000.0.peg.3449)

222. Malate transport via proton symport (2 H) (rxn10153)
   L-Malate [extracellular space] + 2 H+ [extracellular space] ⇌ L-Malate [cytosol] + 2 H+ [cytosol]
   Genes: 0000000.0.peg.1184

223. Potassium ABC transporter (rxn10168), EC 3.6.3.10, 3.6.3.12, 7.2.2.d
   ATP [cytosol] + H2O [cytosol] + K+ [extracellular space] → H+ [cytosol] + Phosphate [cytosol] + ADP [cytosol] + K+ [cytosol]
   Genes: 0000000.0.peg.1634 and 0000000.0.peg.1635 and 0000000.0.peg.1636

224. SERt2_c (rxn05307), EC 2.A.42.-.-
   H+ [extracellular space] + L-Serine [extracellular space] ⇌ H+ [cytosol] + L-Serine [cytosol]
   Genes: 0000000.0.peg.790

225. Vitamin ABC transport (rxn05187)
   ATP [cytosol] + H2O [cytosol] + Vitamin B12 [extracellular space] → H+ [cytosol] + Phosphate [cytosol] + Vitamin B12 [cytosol] + ADP [cytosol]
   Genes: 0000000.0.peg.2912 and 0000000.0.peg.4044

226. Hypoxanthine ion-coupled transport (rxn05201)
   HYXN [extracellular space] + H+ [extracellular space] ⇌ HYXN [cytosol] + H+ [cytosol]
   Genes: 0000000.0.peg.1520 or 0000000.0.peg.4717

227. L-Leucine-ABC transport (rxn05161), EC 3.6.3.22
   ATP [cytosol] + H2O [cytosol] + L-Leucine [extracellular space] → H+ [cytosol] + Phosphate [cytosol] + ADP [cytosol] + L-Leucine [cytosol]
   Genes: 0000000.0.peg.4906 and 0000000.0.peg.4907 and 0000000.0.peg.4908 and 0000000.0.peg.4909 and 0000000.0.peg.4910

228. choline transport via proton symport (rxn09692)
   H+ [extracellular space] + Choline [extracellular space] → H+ [cytosol] + Choline [cytosol]
   Genes: 0000000.0.peg.3932 or 0000000.0.peg.5288 or 0000000.0.peg.5372

229. L-methionine R-oxide transport via ABC system (rxn05614)
   ATP [cytosol] + H2O [cytosol] + L-methionine R-oxide [extracellular space] → H+ [cytosol] + Phosphate [cytosol] + L-methionine R-oxide [cytosol] + ADP [cytosol]
   Genes: 0000000.0.peg.3930 or (0000000.0.peg.5500 and 0000000.0.peg.5501 and 0000000.0.peg.5502)

230. NAD(P) transhydrogenase (rxn10125), EC 1.6.1.1
   2 H+ [extracellular space] + NADP [cytosol] + NADH [cytosol] ⇌ 2 H+ [cytosol] + NAD [cytosol] + NADPH [cytosol]
   Genes: 0000000.0.peg.2991

231. Gly-Cys ABC transporters (rxn12848), EC 3.A.1.5.-
   ATP [cytosol] + Gly-Cys [extracellular space] + H2O [cytosol] → Gly-Cys [cytosol] + Phosphate [cytosol] + ADP [cytosol]
   Genes: 0000000.0.peg.1810 or (0000000.0.peg.4496 and 0000000.0.peg.4497) or (0000000.0.peg.4500 and 0000000.0.peg.4502 and 0000000.0.peg.4503 and 0000000.0.peg.4504 and 0000000.0.peg.4505 and 0000000.0.peg.4506) or 0000000.0.peg.5314

232. magnesium transport in/out via permease (no H+) (rxn05616), EC 1.A.35.-.-
   Mg [extracellular space] → Mg [cytosol]
   Genes: 0000000.0.peg.5265

233. Betaine-ABC transport (rxn05181), EC 3.A.1.12.-
   ATP [cytosol] + BET [extracellular space] + H2O [cytosol] → H+ [cytosol] + BET [cytosol] + Phosphate [cytosol] + ADP [cytosol]
   Genes: 0000000.0.peg.30 or (0000000.0.peg.5373 and 0000000.0.peg.5374 and 0000000.0.peg.5375)

234. Deoxyribose transport via ABC system (rxn05549), EC 3.6.3.17
   ATP [cytosol] + H2O [cytosol] + Thyminose [extracellular space] → H+ [cytosol] + Phosphate [cytosol] + Thyminose [cytosol] + ADP [cytosol]
   Genes: 0000000.0.peg.1946 and 0000000.0.peg.1947 and 0000000.0.peg.1948

235. Dipeptide transport via ABC system (ala-leu) (rxn05544), EC 3.6.3.23, 3.A.1.5.-
   ATP [cytosol] + H2O [cytosol] + Ala-Leu [extracellular space] → H+ [cytosol] + Phosphate [cytosol] + ADP [cytosol] + Ala-Leu [cytosol]
   Genes: 0000000.0.peg.1810 or (0000000.0.peg.4496 and 0000000.0.peg.4497) or (0000000.0.peg.4500 and 0000000.0.peg.4502 and 0000000.0.peg.4503 and 0000000.0.peg.4504 and 0000000.0.peg.4505 and 0000000.0.peg.4506) or 0000000.0.peg.5314

236. L-Valine-ABC transport (rxn05168), EC 3.6.3.22
   ATP [cytosol] + H2O [cytosol] + L-Valine [extracellular space] → H+ [cytosol] + Phosphate [cytosol] + ADP [cytosol] + L-Valine [cytosol]
   Genes: 0000000.0.peg.4906 and 0000000.0.peg.4907 and 0000000.0.peg.4908 and 0000000.0.peg.4909 and 0000000.0.peg.4910

237. Octadecanoate transport via proton symport (rxn10161)
   ocdca [extracellular space] + H+ [extracellular space] ⇌ ocdca [cytosol] + H+ [cytosol]
   Genes: 0000000.0.peg.1289 or 0000000.0.peg.1765 or 0000000.0.peg.4589

238. Dipeptide transport via ABC system (met-ala) (rxn05536), EC 3.A.1.5.-
   ATP [cytosol] + H2O [cytosol] + met-L-ala-L [extracellular space] → H+ [cytosol] + Phosphate [cytosol] + ADP [cytosol] + met-L-ala-L [cytosol]
   Genes: 0000000.0.peg.1810 or (0000000.0.peg.4496 and 0000000.0.peg.4497) or (0000000.0.peg.4500 and 0000000.0.peg.4502 and 0000000.0.peg.4503 and 0000000.0.peg.4504 and 0000000.0.peg.4505 and 0000000.0.peg.4506) or 0000000.0.peg.5314

239. Ammonia transport via diffusion (rxn05466)
   NH3 [extracellular space] ⇌ NH3 [cytosol]
   Genes: 0000000.0.peg.5284

240. Copper export via ATPase (rxn05528), EC 3.6.3.-, 3.6.3.4, 3.A.3.-.-
   Cu2+ [cytosol] + ATP [cytosol] + H2O [cytosol] → Cu2+ [extracellular space] + H+ [cytosol] + Phosphate [cytosol] + ADP [cytosol]
   Genes: 0000000.0.peg.1550 or 0000000.0.peg.3690 or 0000000.0.peg.3919

241. Copper transport via ABC system (rxn10481)
   Cu2+ [extracellular space] + ATP [cytosol] + H2O [cytosol] → Cu2+ [cytosol] + H+ [cytosol] + Phosphate [cytosol] + ADP [cytosol]
   Genes: 0000000.0.peg.1550 or 0000000.0.peg.3690 or 0000000.0.peg.3919

242. D-Ribose ABC transport (rxn05160), EC 3.6.3.17
   D-Ribose [extracellular space] + ATP [cytosol] + H2O [cytosol] → H+ [cytosol] + D-Ribose [cytosol] + Phosphate [cytosol] + ADP [cytosol]
   Genes: 0000000.0.peg.1946 and 0000000.0.peg.1947 and 0000000.0.peg.1948

243. D-ribose transport out via ABC system (rxn05644), EC 3.A.1.2.-
   D-Ribose [cytosol] + ATP [cytosol] + H2O [cytosol] → H+ [cytosol] + D-Ribose [extracellular space] + Phosphate [cytosol] + ADP [cytosol]
   Genes: 0000000.0.peg.1946 and 0000000.0.peg.1947 and 0000000.0.peg.1948

244. L-lysine reversible transport via proton symport (rxn09674)
   H+ [extracellular space] + L-Lysine [extracellular space] → H+ [cytosol] + L-Lysine [cytosol]
   Genes: 0000000.0.peg.4628

245. LYSt3r_c (rxn05305)
   H+ [extracellular space] + L-Lysine [cytosol] ⇌ H+ [cytosol] + L-Lysine [extracellular space]
   Genes: 0000000.0.peg.2306 or 0000000.0.peg.2710

246. Lysine/Cadaverine antiporter (rxn10148)
   H+ [extracellular space] + L-Lysine [extracellular space] + Cadaverine [cytosol] ⇌ H+ [cytosol] + L-Lysine [cytosol] + Cadaverine [extracellular space]
   Genes: 0000000.0.peg.1820

247. Zinc-ABC transport (rxn05150), EC 3.A.1.15.-, 7.2.2.s
   ATP [cytosol] + H2O [cytosol] + Zn2+ [extracellular space] → H+ [cytosol] + Phosphate [cytosol] + ADP [cytosol] + Zn2+ [cytosol]
   Genes: 0000000.0.peg.5495 and 0000000.0.peg.5497 and 0000000.0.peg.5498

248. ZN2t4 (rxn05315)
   H+ [extracellular space] + K+ [extracellular space] + Zn2+ [cytosol] ⇌ H+ [cytosol] + K+ [cytosol] + Zn2+ [extracellular space]
   Genes: 0000000.0.peg.398